One subsystem of Path2Models BMID000000141887, a genome-scale metabolic model of Frankia alni (strain ACN14a): 2 reactions and 11 genes.
The model assigns no subsystems; reactions are grouped by the KEGG pathway of their KEGG reaction, so a group may be only a fragment of its pathway. Arrows are two-way because the pipeline did not curate directions.

1. 3alpha,7alpha-dihydroxy-5beta-cholestanoyl-CoA 25-epimerase, EC 5.1.99.4
   (25R)-3alpha,7alpha-dihydroxy-5beta-cholestan-26-oyl-CoA(4-) ⇌ (25S)-3α,7α-dihydroxy-5β-cholestanoyl-CoA  (intracellular)
   Genes: FRAAL2612 or FRAAL2613 or FRAAL3385 or FRAAL3468 or MetaCyc_GJ82_3365_MONOMER or MetaCyc_GJ82_2572_MONOMER or MetaCyc_GJ82_2573_MONOMER or MetaCyc_GJ82_2785_MONOMER or MetaCyc_GJ82_3084_MONOMER or MetaCyc_GJ82_3338_MONOMER or MetaCyc_GJ82_3420_MONOMER
   KEGG R08739

2. 3alpha,7alpha,12alpha-trihydroxy-5beta-cholestan-26-oyl-CoA 25-epimerase, EC 5.1.99.4
   (25R)-3alpha,7alpha,12alpha-trihydroxy-5beta-cholestan-26-oyl-CoA(4-) ⇌ (25S)-3α,7α,12α-trihydroxy-5β-cholestanoyl-CoA  (intracellular)
   Genes: FRAAL2612 or FRAAL2613 or FRAAL3385 or FRAAL3468 or MetaCyc_GJ82_3365_MONOMER or MetaCyc_GJ82_2572_MONOMER or MetaCyc_GJ82_2573_MONOMER or MetaCyc_GJ82_2785_MONOMER or MetaCyc_GJ82_3084_MONOMER or MetaCyc_GJ82_3338_MONOMER or MetaCyc_GJ82_3420_MONOMER
   KEGG R08734

Genes: FRAAL2612, FRAAL2613, FRAAL3385, FRAAL3468, MetaCyc_GJ82_3365_MONOMER, MetaCyc_GJ82_2572_MONOMER, MetaCyc_GJ82_2573_MONOMER, MetaCyc_GJ82_2785_MONOMER, MetaCyc_GJ82_3084_MONOMER, MetaCyc_GJ82_3338_MONOMER, MetaCyc_GJ82_3420_MONOMER

Subsystem: Primary bile acid biosynthesis